# Phosphatidylcholine Biosynthesis PC(24:1(15Z)/18:3(6Z,9Z,12Z)) (SMP0131345, PW133013)

Organism: Mus musculus
Category: Metabolite Pathway / Metabolic
Propagated by homology from PW015907

## Summary
Phosphatidylcholines (PC) are a class of phospholipids that incorporate a phosphocholine headgroup into a diacylglycerol backbone. They are the most abundant phospholipid in eukaryotic cell membranes and has both structural and signalling roles. In eukaryotes, there exist two phosphatidylcholine biosynthesis pathways: the Kennedy pathway and the methylation pathway. The Kennedy pathway begins with the direct phosphorylation of free choline into phosphocholine followed by conversion into CDP-choline and subsequently phosphatidylcholine. It is the major synthesis route in animals. The methylation pathway involves the 3 successive methylations of phosphatidylethanolamine to form phosphatidylcholine. The first reaction of the Kennedy pathway involves the cytosol-localized enzyme choline/ethanolamine kinase catalyzing the conversion of choline into phosphocholine. Second, choline-phosphate cytidylyltransferase, localized to the endoplasmic reticulum membrane, catalyzes the conversion of phosphocholine to CDP-choline. Last, choline/ethanolaminephosphotransferase catalyzes phosphatidylcholine biosynthesis from CDP-choline. It requires either magnesium or manganese ions as cofactors. A parallel Kennedy pathway forms phosphatidylethanolamine from ethanolamine - the only difference being a different enzyme, ethanolamine-phosphate cytidylyltransferase, catalyzing the second step. Phosphatidylethanolamine is also synthesized from phosphatidylserine in the mitochondrial membrane by phosphatidylserine decarboxylase. Phosphatidylethanolamine funnels into the methylation pathway in which phosphatidylethanolamine N-methyltransferase (PEMT) then catalyzes three sequential N-methylation steps to convert phosphatidylethanolamine to phosphatidylcholine. PEMT uses S-adenosyl-L-methionine as a methyl donor.

## Proteins
Ethanolamine-phosphate cytidylyltransferase (Pcyt2, Q922E4); Phosphatidylethanolamine N-methyltransferase (Pemt, Q61907); Phosphatidylethanolamine N-methyltransferase (Pemt, Q8R0I1); Choline-phosphate cytidylyltransferase; Choline/ethanolamine kinase; Choline/EthanolaminePhosphoTransferase

## Genes in the diagram
Chka, Cept1

## Metabolites
Adenosine diphosphate; Adenosine triphosphate; Carbon dioxide; CDP-Choline; CDP-ethanolamine; Choline; Cytidine monophosphate; Cytidine triphosphate; DG(24:1(15Z)/18:3(6Z,9Z,12Z)/0:0); Ethanolamine; Hydrogen Ion; O-Phosphoethanolamine; PC(24:1(15Z)/18:3(6Z,9Z,12Z)); PE(24:1(15Z)/18:3(6Z,9Z,12Z)); PE-NMe(24:1(15Z)/18:3(6Z,9Z,12Z)); PE-NMe2(24:1(15Z)/18:3(6Z,9Z,12Z)); Phosphorylcholine; PS(24:1(15Z)/18:3(6Z,9Z,12Z)); Pyrophosphate; S-Adenosylhomocysteine; S-Adenosylmethionine

## Reactions among these elements
1. Ethanolamine + Adenosine triphosphate => O-Phosphoethanolamine + Adenosine diphosphate + Hydrogen Ion; enzyme: Choline/ethanolamine kinase (Chka)
2. Cytidine triphosphate + O-Phosphoethanolamine => Pyrophosphate + CDP-ethanolamine; enzyme: Ethanolamine-phosphate cytidylyltransferase (Pcyt2)
3. CDP-ethanolamine + DG(24:1(15Z)/18:3(6Z,9Z,12Z)/0:0) => Cytidine monophosphate + PE(24:1(15Z)/18:3(6Z,9Z,12Z)); enzyme: Choline/ethanolaminephosphotransferase
4. S-Adenosylmethionine + PE(24:1(15Z)/18:3(6Z,9Z,12Z)) => S-Adenosylhomocysteine + PE-NMe(24:1(15Z)/18:3(6Z,9Z,12Z)); enzyme: Phosphatidylethanolamine N-methyltransferase
5. PE-NMe(24:1(15Z)/18:3(6Z,9Z,12Z)) + S-Adenosylmethionine => PE-NMe2(24:1(15Z)/18:3(6Z,9Z,12Z)) + S-Adenosylhomocysteine; enzyme: Phosphatidylethanolamine N-methyltransferase
6. S-Adenosylmethionine + PE-NMe2(24:1(15Z)/18:3(6Z,9Z,12Z)) => S-Adenosylhomocysteine + PC(24:1(15Z)/18:3(6Z,9Z,12Z)); enzyme: Phosphatidylethanolamine N-methyltransferase
7. Choline + Adenosine triphosphate => Phosphorylcholine + Adenosine diphosphate; enzyme: Choline/ethanolamine kinase (Chka)
8. Phosphorylcholine + Cytidine triphosphate + Hydrogen Ion => CDP-Choline + Pyrophosphate; enzyme: Choline-phosphate cytidylyltransferase (Pcyt1a)
9. CDP-Choline + DG(24:1(15Z)/18:3(6Z,9Z,12Z)/0:0) => Cytidine monophosphate + Hydrogen Ion + PC(24:1(15Z)/18:3(6Z,9Z,12Z)); enzyme: Choline/ethanolaminephosphotransferase
10. PS(24:1(15Z)/18:3(6Z,9Z,12Z)) => PE(24:1(15Z)/18:3(6Z,9Z,12Z)) + Carbon dioxide; enzyme: Phosphatidylserine decarboxylase

## References
PMID 8307580, PMID 7918629, PMID 9148929, PMID 15489334, PMID 21183079, PMID 9714798, PMID 10706593, PMID 19468303